A KEGG organism pathway
Organism: Pseudolysobacter antarcticus (Prokaryotes > Bacteria > other Gammaproteobacteria > Pseudolysobacter)
Genes are placed on KEGG's reference pathway by orthology. The organism may not use every step.
Only part of this genome's gene assignments is listed here. (part 7 of 8)

[Further reactions]
- D-Mannose <=> D-Mannose 6-phosphate. Protein N(pi)-phospho-L-histidine + D-Mannose <=> Protein histidine + D-Mannose 6-phosphate (R02630, EC 2.7.1.191). Catalysed by mannose PTS system EIIA component: ELE36_04200.
- beta-D-Glucose <=> beta-D-Glucose 6-phosphate. ATP + beta-D-Glucose <=> ADP + beta-D-Glucose 6-phosphate (R01600, EC 2.7.1.2). Catalysed by glucokinase: glk.
- CTP <=> CMP. CTP + H2O <=> CMP + Diphosphate (R00515, EC 3.6.1.9, 3.6.1.-). Catalysed by nucleoside triphosphate diphosphatase: ELE36_15900; nucleoside triphosphate pyrophosphatase: ELE36_06310.
- CMP <=> Cytosine. CMP + H2O <=> Cytosine + D-Ribose 5-phosphate (R00510, EC 3.2.2.10). Catalysed by pyrimidine/purine-5'-nucleotide nucleosidase: ELE36_05305.
- CMP <=> Cytidine. CMP + H2O <=> Cytidine + Orthophosphate (R00511, EC 3.1.3.5). Catalysed by 5'-nucleotidase: ELE36_13635; 5'/3'-nucleotidase: surE.
- Uracil <=> Cytosine. Cytosine + H2O <=> Uracil + Ammonia (R00974, EC 3.5.4.1). Catalysed by cytosine/creatinine deaminase: ELE36_04680.
- CDP <=> CMP. ATP + CMP <=> ADP + CDP (R00512, EC 2.7.4.25). Catalysed by CMP/dCMP kinase: ELE36_08215.
- dCTP <=> dUTP. dCTP + H2O <=> dUTP + Ammonia (R02325, EC 3.5.4.13). Catalysed by dCTP deaminase: ELE36_14195.
- dUDP <=> dUMP. ATP + dUMP <=> ADP + dUDP (R02098, EC 2.7.4.9). Catalysed by dTMP kinase: ELE36_07590.
- L-Serine <=> Dehydroalanine. L-Serine <=> Dehydroalanine + H2O (R00590, EC 4.3.1.17). Catalysed by L-serine dehydratase: ELE36_16270.
- L-Serine <=> L-Cysteine. L-Serine + Hydrogen sulfide <=> L-Cysteine + H2O (R00891, EC 4.2.1.22). Catalysed by cystathionine beta-synthase: ELE36_16655.
- L-Serine <=> 5,10-Methylenetetrahydromethanopterin. L-Serine + 5,6,7,8-Tetrahydromethanopterin <=> 5,10-Methylenetetrahydromethanopterin + Glycine + H2O (R09099, EC 2.1.2.1). Catalysed by glycine hydroxymethyltransferase: ELE36_03560.
- Chitin <=> N-Acetyl-D-glucosamine. Chitin + H2O <=> N-Acetyl-D-glucosamine + Chitin (R01206, EC 3.2.1.14). Catalysed by chitinase: ELE36_10580, ELE36_13515.
- N-Acetyl-D-glucosamine <=> N-Acetyl-alpha-D-glucosamine 1-phosphate. N-Acetyl-D-glucosamine + ATP <=> N-Acetyl-alpha-D-glucosamine 1-phosphate + ADP (R08968, EC 2.7.1.162, 2.7.1.-). Catalysed by N-acetylmuramate 1-kinase: ELE36_04320.
- Chitin <=> Chitobiose. Chitin + H2O <=> Chitobiose + Chitin (R02334, EC 3.2.1.14). Catalysed by chitinase: ELE36_10580, ELE36_13515.
- Chitobiose <=> N-Acetyl-D-glucosamine. Chitobiose + H2O <=> 2 N-Acetyl-D-glucosamine (R00022, EC 3.2.1.52). Catalysed by beta-N-acetylhexosaminidase: nagZ (ELE36_09415); hexosaminidase: ELE36_04810.
- Uroporphyrinogen I <=> Coproporphyrinogen I. Uroporphyrinogen I <=> Coproporphyrinogen I + 4 CO2 (R04972, EC 4.1.1.37). Catalysed by uroporphyrinogen decarboxylase: ELE36_16200.
- Heme <=> Heme O. Heme + H2O + trans,trans-Farnesyl diphosphate <=> Heme O + Diphosphate (R07411, EC 2.5.1.141). Catalysed by heme o synthase: ELE36_18490.
- Heme O <=> Heme A. Heme O + H2O + 2 Acceptor <=> Heme A + 2 Reduced acceptor (R07412, EC 1.17.99.9). Catalysed by heme a synthase: ELE36_18495.
- L-Proline <=> Hydroxyproline. L-Proline + 2-Oxoglutarate + Oxygen <=> Hydroxyproline + Succinate + CO2 (R01252, EC 1.14.11.2). Catalysed by prolyl 4-hydroxylase: ELE36_03485.
- Hydroxyproline <=> L-1-Pyrroline-3-hydroxy-5-carboxylate. Hydroxyproline + NAD+ <=> L-1-Pyrroline-3-hydroxy-5-carboxylate + NADH + H+ (R03291, EC 1.5.1.2). Catalysed by pyrroline-5-carboxylate reductase: ELE36_16055.
- Hydroxyproline <=> L-1-Pyrroline-3-hydroxy-5-carboxylate. Hydroxyproline + NADP+ <=> L-1-Pyrroline-3-hydroxy-5-carboxylate + NADPH + H+ (R03293, EC 1.5.1.2). Catalysed by pyrroline-5-carboxylate reductase: ELE36_16055.
- alpha-D-Ribose 1-phosphate <=> D-Ribose 5-phosphate (R01057, EC 5.4.2.2). Catalysed by phosphoglucomutase: ELE36_13440; phosphomannomutase / phosphoglucomutase: ELE36_01420.
- UMP <=> UTP. UTP + H2O <=> UMP + Diphosphate (R00662, EC 3.6.1.9, 3.6.1.-). Catalysed by nucleoside triphosphate diphosphatase: ELE36_15900; nucleoside triphosphate pyrophosphatase: ELE36_06310; UTP pyrophosphatase: ELE36_05190.
- UMP <=> Uridine. UMP + H2O <=> Uridine + Orthophosphate (R00963, EC 3.1.3.5). Catalysed by 5'-nucleotidase: ELE36_13635; 5'/3'-nucleotidase: surE.
- UMP <=> Uracil. UMP + H2O <=> Uracil + D-Ribose 5-phosphate (R12955, EC 3.2.2.10). Catalysed by pyrimidine/purine-5'-nucleotide nucleosidase: ELE36_05305.
- Riboflavin <=> FMN. FMN + H2O <=> Riboflavin + Orthophosphate (R00548, EC 3.1.3.102). Catalysed by FMN hydrolase / 5-amino-6-(5-phospho-D-ribitylamino)uracil phosphatase: ELE36_02145.
- Thiamin diphosphate <=> Thiamin monophosphate. Thiamin diphosphate + H2O <=> Thiamin monophosphate + Orthophosphate (R00615, EC 3.6.1.-). Catalysed by ribosome biogenesis GTPase / thiamine phosphate phosphatase: rsgA.
- Thiamin diphosphate <=> Thiamin triphosphate. Thiamin diphosphate + ADP <=> Thiamin triphosphate + AMP (R11319, EC 2.7.4.3). Catalysed by adenylate kinase: ELE36_01915.
- 1-Phosphatidyl-D-myo-inositol <=> Inositol 1-phosphate. 1-Phosphatidyl-D-myo-inositol + H2O <=> Inositol 1-phosphate + 1,2-Diacyl-sn-glycerol (R03332, EC 3.1.4.3). Catalysed by phospholipase C: ELE36_05980.
- Inositol 1-phosphate <=> myo-Inositol. Inositol 1-phosphate + H2O <=> myo-Inositol + Orthophosphate (R01185, EC 3.1.3.25). Catalysed by myo-inositol-1(or 4)-monophosphatase: ELE36_05985.
- Triacylated phosphatidyl-myo-inositol dimannoside <=> Triacylated phosphatidyl-myo-inositol trimannoside. GDP-D-mannose + Triacylated phosphatidyl-myo-inositol dimannoside <=> GDP + Triacylated phosphatidyl-myo-inositol trimannoside (R11994, EC 2.4.1.-). Catalysed by alpha-1,6-mannosyltransferase: ELE36_06750.
- Menaquinone <=> Menaquinol. Menaquinone + H+ + NADH <=> Menaquinol + NAD+ (R02964, EC 1.6.5.2). Catalysed by NAD(P)H dehydrogenase (quinone): ELE36_00285, ELE36_15255.
- 2-Polyprenyl-6-methoxy-1,4-benzoquinone <=> 2-Polyprenyl-3-methyl-6-methoxy-1,4-benzoquinone. 2-Polyprenyl-6-methoxy-1,4-benzoquinone + S-Adenosyl-L-methionine <=> 2-Polyprenyl-3-methyl-6-methoxy-1,4-benzoquinone + S-Adenosyl-L-homocysteine (R08774). Catalysed by demethylmenaquinone methyltransferase / 2-methoxy-6-polyprenyl-1,4-benzoquinol methylase: ubiE.
- 2-Polyprenyl-3-methyl-6-methoxy-1,4-benzoquinone <=> 2-Polyprenyl-3-methyl-5-hydroxy-6-methoxy-1,4-benzoquinone. 2-Polyprenyl-3-methyl-6-methoxy-1,4-benzoquinone + Reduced acceptor + Oxygen <=> 2-Polyprenyl-3-methyl-5-hydroxy-6-methoxy-1,4-benzoquinone + Acceptor + H2O (R08775, EC 1.14.13.-). Catalysed by 3-demethoxyubiquinol 3-hydroxylase: coq7, ELE36_13665.
- Links Ubiquinol and Ubiquinone. 2 Ubiquinol + Oxygen + 4 H+ <=> 2 Ubiquinone + 2 H2O + 4 H+ (R11325, EC 7.1.1.7). Catalysed by cytochrome bd ubiquinol oxidase subunit I: ELE36_02755; cytochrome bd ubiquinol oxidase subunit II: cydB (ELE36_02750).
- meso-2,6-Diaminoheptanedioate <=> UDP-N-acetylmuramoyl-L-alanyl-gamma-D-glutamyl-meso-2,6-diaminopimelate. ATP + UDP-N-acetylmuramoyl-L-alanyl-D-glutamate + meso-2,6-Diaminoheptanedioate <=> ADP + Orthophosphate + UDP-N-acetylmuramoyl-L-alanyl-gamma-D-glutamyl-meso-2,6-diaminopimelate (R02788, EC 6.3.2.13). Catalysed by UDP-N-acetylmuramoyl-L-alanyl-D-glutamate--2,6-diaminopimelate ligase: ELE36_03750.
- UDP-N-acetylmuramoyl-L-alanyl-gamma-D-glutamyl-meso-2,6-diaminopimelate <=> UDP-N-acetylmuramoyl-L-alanyl-D-glutamyl-6-carboxy-L-lysyl-D-alanyl-D-alanine. ATP + UDP-N-acetylmuramoyl-L-alanyl-gamma-D-glutamyl-meso-2,6-diaminopimelate + D-Alanyl-D-alanine <=> ADP + Orthophosphate + UDP-N-acetylmuramoyl-L-alanyl-D-glutamyl-6-carboxy-L-lysyl-D-alanyl-D-alanine (R04617, EC 6.3.2.10). Catalysed by UDP-N-acetylmuramoyl-tripeptide--D-alanyl-D-alanine ligase: ELE36_03755.
- UDP-N-acetylmuramoyl-L-alanyl-D-glutamyl-6-carboxy-L-lysyl-D-alanyl-D-alanine <=> Undecaprenyl-diphospho-N-acetylmuramoyl-L-alanyl-D-glutamyl-meso-2,6-diaminopimeloyl-D-alanyl-D-alanine. UDP-N-acetylmuramoyl-L-alanyl-D-glutamyl-6-carboxy-L-lysyl-D-alanyl-D-alanine + di-trans,poly-cis-Undecaprenyl phosphate <=> UMP + Undecaprenyl-diphospho-N-acetylmuramoyl-L-alanyl-D-glutamyl-meso-2,6-diaminopimeloyl-D-alanyl-D-alanine (R05630, EC 2.7.8.13). Catalysed by phospho-N-acetylmuramoyl-pentapeptide-transferase: ELE36_03760.
- Undecaprenyl-diphospho-N-acetylmuramoyl-L-alanyl-D-glutamyl-meso-2,6-diaminopimeloyl-D-alanyl-D-alanine <=> Undecaprenyl-diphospho-N-acetylmuramoyl-(N-acetylglucosamine)-L-alanyl-D-glutamyl-meso-2,6-diaminopimeloyl-D-alanyl-D-alanine. Undecaprenyl-diphospho-N-acetylmuramoyl-L-alanyl-D-glutamyl-meso-2,6-diaminopimeloyl-D-alanyl-D-alanine + UDP-N-acetyl-alpha-D-glucosamine <=> Undecaprenyl-diphospho-N-acetylmuramoyl-(N-acetylglucosamine)-L-alanyl-D-glutamyl-meso-2,6-diaminopimeloyl-D-alanyl-D-alanine + UDP (R05032, EC 2.4.1.227). Catalysed by UDP-N-acetylglucosamine--N-acetylmuramyl-(pentapeptide) pyrophosphoryl-undecaprenol N-acetylglucosamine transferase: murG (ELE36_03770).
- UDP-glucose <=> D-Glucose 1-phosphate. UDP-glucose + H2O <=> UMP + D-Glucose 1-phosphate (R00287, EC 3.6.1.9). Catalysed by nucleoside triphosphate diphosphatase: ELE36_15900.
- Sucrose <=> D-Glucose + D-Fructose. Sucrose + H2O <=> D-Fructose + D-Glucose (R00801, EC 3.2.1.20). Catalysed by alpha-glucosidase: ELE36_19640, ELE36_19660.
- Cellobiose <=> D-Glucose. Cellobiose + H2O <=> 2 D-Glucose (R00306, EC 3.2.1.21). Catalysed by beta-glucosidase: ELE36_04705, ELE36_10660.
- Cellodextrin <=> Cellobiose. Cellodextrin + (n-2) H2O <=> (n-2) D-Glucose + Cellobiose (R02887, EC 3.2.1.21). Catalysed by beta-glucosidase: ELE36_04705, ELE36_10660.
- beta-D-Glucoside <=> D-Glucose. beta-D-Glucoside + H2O <=> D-Glucose + ROH (R03527, EC 3.2.1.21). Catalysed by beta-glucosidase: ELE36_04705, ELE36_10660.
- O-Succinyl-L-homoserine <=> 2-Oxobutanoate. O-Succinyl-L-homoserine + H2O <=> 2-Oxobutanoate + Succinate + Ammonia (R00999, EC 2.5.1.48). Catalysed by cystathionine gamma-synthase: ELE36_01950, metB.
- O-Succinyl-L-homoserine <=> L-Homocysteine. O-Succinyl-L-homoserine + Hydrogen sulfide <=> L-Homocysteine + Succinate (R01288, EC 2.5.1.48). Catalysed by cystathionine gamma-synthase: ELE36_01950, metB.
- (Indol-3-yl)acetamide <=> Indole-3-acetate. (Indol-3-yl)acetamide + H2O <=> Indole-3-acetate + Ammonia (R03096, EC 3.5.1.4). Catalysed by amidase: ELE36_15455.
- L-Formylkynurenine <=> Formylanthranilate. L-Formylkynurenine + H2O <=> Formylanthranilate + L-Alanine (R03936, EC 3.7.1.3). Catalysed by kynureninase: kynU.
- Anthranilate <=> L-Kynurenine. L-Kynurenine + H2O <=> Anthranilate + L-Alanine (R00987, EC 3.7.1.3). Catalysed by kynureninase: kynU.
- 3-Hydroxyanthranilate <=> Cinnavalininate. 2 3-Hydroxyanthranilate + 4 Oxygen <=> Cinnavalininate + 2 Superoxide + 2 Hydrogen peroxide + 2 H+ (R02670, EC 1.11.1.21). Catalysed by catalase-peroxidase: katG.
- Nicotinate D-ribonucleotide <=> Deamino-NAD+. Deamino-NAD+ + H2O <=> AMP + Nicotinate D-ribonucleotide (R03004, EC 3.6.1.22, 3.6.1.9). Catalysed by NAD+ diphosphatase: ELE36_17940; nucleoside triphosphate diphosphatase: ELE36_15900.
- Nicotinate D-ribonucleotide <=> Nicotinate D-ribonucleoside. Nicotinate D-ribonucleotide + H2O <=> Nicotinate D-ribonucleoside + Orthophosphate (R03346, EC 3.1.3.5). Catalysed by 5'-nucleotidase: ELE36_13635; 5'/3'-nucleotidase: surE.
- NAD+ <=> NADP+. ATP + NAD+ <=> ADP + NADP+ (R00104, EC 2.7.1.23). Catalysed by NAD+ kinase: ELE36_13645.
- NAD+ <=> NADP+. NADPH + NAD+ + H+ <=> NADP+ + NADH + H+ (R13176, EC 7.1.1.1). Catalysed by proton-translocating NAD(P)+ transhydrogenase subunit alpha: ELE36_15320, ELE36_15325; proton-translocating NAD(P)+ transhydrogenase subunit beta: ELE36_15315.
- dGDP <=> dGTP. dGTP + Pyruvate <=> dGDP + Phosphoenolpyruvate (R01858, EC 2.7.1.40). Catalysed by pyruvate kinase: pyk.
- dGDP <=> dGMP. ATP + dGMP <=> ADP + dGDP (R02090, EC 2.7.4.8). Catalysed by guanylate kinase: ELE36_02830.
- dCDP <=> dCMP. ATP + dCMP <=> ADP + dCDP (R01665, EC 2.7.4.25). Catalysed by CMP/dCMP kinase: ELE36_08215.
- 4-Methyl-2-oxopentanoate <=> L-Leucine. L-Leucine + H2O + NAD+ <=> 4-Methyl-2-oxopentanoate + Ammonia + NADH + H+ (R01088, EC 1.4.1.9). Catalysed by leucine dehydrogenase: ELE36_08955.
- Links Enzyme N6-(lipoyl)lysine + 4-Methyl-2-oxopentanoate and [Dihydrolipoyllysine-residue (2-methylpropanoyl)transferase] S-(3-methylbutanoyl)dihydrolipoyllysine. 4-Methyl-2-oxopentanoate + Enzyme N6-(lipoyl)lysine <=> [Dihydrolipoyllysine-residue (2-methylpropanoyl)transferase] S-(3-methylbutanoyl)dihydrolipoyllysine + CO2 (R01702, EC 1.2.4.4). Catalysed by 2-oxoisovalerate dehydrogenase E1 component subunit alpha: pdhA; 2-oxoisovalerate dehydrogenase E1 component subunit beta: ELE36_16730; 2-oxoisovalerate dehydrogenase E1 component: ELE36_13610.
- Ascorbate <=> Dehydroascorbate. Oxygen + 2 Ascorbate <=> 2 Dehydroascorbate + 2 H2O (R00068, EC 1.10.3.3). Catalysed by L-ascorbate oxidase: ELE36_06445.
- L-Alanine <=> Pyruvate. L-Alanine + NAD+ + H2O <=> Pyruvate + Ammonia + NADH + H+ (R00396, EC 1.4.1.1). Catalysed by alanine dehydrogenase: ald (ELE36_09225).
- L-Alanine <=> D-Alanine (R00401, EC 5.1.1.1). Catalysed by alanine racemase: alr (ELE36_06475).
- Formate <=> CO2. Formate + NAD+ <=> H+ + CO2 + NADH (R00519, EC 1.17.1.9). Catalysed by formate dehydrogenase major subunit: ELE36_09620; formate dehydrogenase iron-sulfur subunit: ELE36_09615; formate dehydrogenase subunit delta: ELE36_09630; formate dehydrogenase subunit gamma: ELE36_09610.
- 4-Guanidinobutanamide <=> 4-Guanidinobutanoate. 4-Guanidinobutanamide + H2O <=> 4-Guanidinobutanoate + Ammonia (R03180, EC 3.5.1.4). Catalysed by amidase: ELE36_15455.
- Indole <=> L-Tryptophan. L-Serine + Indole <=> L-Tryptophan + H2O (R00674, EC 4.2.1.20). Catalysed by tryptophan synthase alpha chain: ELE36_14010; tryptophan synthase beta chain: trpB.
- Pyridoxal phosphate <=> Pyridoxamine phosphate. Pyridoxamine phosphate + H2O + Oxygen <=> Pyridoxal phosphate + Ammonia + Hydrogen peroxide (R00277, EC 1.4.3.5). Catalysed by pyridoxamine 5'-phosphate oxidase: pdxH.
- 2-Dehydro-3-deoxy-D-gluconate <=> (4S)-4,6-Dihydroxy-2,5-dioxohexanoate. 2-Dehydro-3-deoxy-D-gluconate + NAD+ <=> (4S)-4,6-Dihydroxy-2,5-dioxohexanoate + NADH + H+ (R01542, EC 1.1.1.127). Catalysed by 2-dehydro-3-deoxy-D-gluconate 5-dehydrogenase: kduD (ELE36_02875).
- O-Phospho-L-serine <=> L-Cysteine. O-Phospho-L-serine + Hydrogen sulfide <=> L-Cysteine + Orthophosphate (R07274, EC 2.5.1.47). Catalysed by cysteine synthase: cysK.
- Tryptamine <=> Indole-3-acetaldehyde. Tryptamine + H2O + Oxygen <=> Indole-3-acetaldehyde + Ammonia + Hydrogen peroxide (R02173, EC 1.4.3.4). Catalysed by monoamine oxidase: ELE36_12930.
- Thymidine <=> dTMP. ATP + Thymidine <=> ADP + dTMP (R01567, EC 2.7.1.21). Catalysed by thymidine kinase: ELE36_18830.
- dTTP <=> dTMP. dTTP + H2O <=> dTMP + Diphosphate (R11323, EC 3.6.1.9, 3.6.1.-). Catalysed by nucleoside triphosphate diphosphatase: ELE36_15900; nucleoside triphosphate pyrophosphatase: ELE36_06310.
- dTMP <=> Thymine. dTMP + H2O <=> Thymine + 2-Deoxy-D-ribose 1-phosphate (R12956, EC 3.2.2.10). Catalysed by pyrimidine/purine-5'-nucleotide nucleosidase: ELE36_05305.
- Thymidine <=> dTMP. dTMP + H2O <=> Thymidine + Orthophosphate (R01569, EC 3.1.3.5). Catalysed by 5'-nucleotidase: ELE36_13635; 5'/3'-nucleotidase: surE.
- 7,8-Diaminononanoate <=> 8-Amino-7-(carboxyamino)nonanoate. 7,8-Diaminononanoate + CO2 <=> 8-Amino-7-(carboxyamino)nonanoate (R12933, EC 6.3.3.3). Catalysed by dethiobiotin synthetase: bioD.
- Pimeloyl-CoA <=> 6-Carboxyhex-2-enoyl-CoA. Pimeloyl-CoA + NAD+ <=> 6-Carboxyhex-2-enoyl-CoA + NADH + H+ (R05311, EC 1.3.1.62). Catalysed by pimeloyl-CoA dehydrogenase large subunit: ELE36_19595; pimeloyl-CoA dehydrogenase small subunit: ELE36_19600.
- 3-Hydroxypimeloyl-CoA <=> 3-Oxopimeloyl-CoA. 3-Hydroxypimeloyl-CoA + NAD+ <=> 3-Oxopimeloyl-CoA + NADH + H+ (R05305, EC 1.1.1.35). Catalysed by 3-hydroxyacyl-CoA dehydrogenase / enoyl-CoA hydratase / 3-hydroxybutyryl-CoA epimerase: ELE36_09280; 3-hydroxyacyl-CoA dehydrogenase: ELE36_09865, ELE36_19580.
- 3-Oxopimeloyl-CoA <=> Glutaryl-CoA. 3-Oxopimeloyl-CoA + CoA <=> Glutaryl-CoA + Acetyl-CoA (R05586, EC 2.3.1.16). Catalysed by acetyl-CoA acyltransferase: ELE36_09860.
- Biotin <=> Biotinyl-5'-AMP. ATP + Biotin <=> Diphosphate + Biotinyl-5'-AMP (R01074, EC 6.3.4.15). Catalysed by BirA family transcriptional regulator, biotin operon repressor / biotin---[acetyl-CoA-carboxylase] ligase: birA (ELE36_03340).
- Biotinyl-5'-AMP <=> Holo-[carboxylase]. Biotinyl-5'-AMP + Apo-[carboxylase] <=> AMP + Holo-[carboxylase] (R05145, EC 6.3.4.15). Catalysed by BirA family transcriptional regulator, biotin operon repressor / biotin---[acetyl-CoA-carboxylase] ligase: birA.
- Urea <=> HCO3-. Urea + 2 H2O <=> HCO3- + 2 Ammonia (R13420, EC 3.5.1.5). Catalysed by urease subunit alpha: ureC (ELE36_10105); urease subunit beta: ELE36_10110; urease subunit gamma: ureA (ELE36_10115).
- HCO3- <=> CO2. HCO3- + H+ <=> CO2 + H2O (R10092, EC 4.2.1.1). Catalysed by carbonic anhydrase: ELE36_12505.
- Maltose <=> D-Glucose. Maltose + H2O <=> 2 D-Glucose (R00028, EC 3.2.1.20). Catalysed by alpha-glucosidase: ELE36_19640, ELE36_19660.
- S-Adenosyl-L-homocysteine <=> S-Inosyl-L-homocysteine. S-Adenosyl-L-homocysteine + H2O <=> S-Inosyl-L-homocysteine + Ammonia (R00193, EC 3.5.4.28). Catalysed by 5-methylthioadenosine/S-adenosylhomocysteine deaminase: ELE36_12455.
- 7,8-Dihydrobiopterin <=> Biopterin. 7,8-Dihydrobiopterin + NADP+ <=> Biopterin + NADPH + H+ (R12644, EC 1.5.1.33). Catalysed by pteridine reductase: ELE36_18430.
- Tetrahydrobiopterin <=> Biopterin. Tetrahydrobiopterin + 2 NADP+ <=> Biopterin + 2 NADPH + 2 H+ (R01812, EC 1.5.1.33). Catalysed by pteridine reductase: ELE36_18430.
- Tetrahydrobiopterin <=> 4a-Hydroxytetrahydrobiopterin. L-Phenylalanine + Tetrahydrobiopterin + Oxygen <=> L-Tyrosine + 4a-Hydroxytetrahydrobiopterin (R07211, EC 1.14.16.1). Catalysed by phenylalanine-4-hydroxylase: ELE36_00245.
- 4a-Hydroxytetrahydrobiopterin <=> Dihydrobiopterin. 4a-Hydroxytetrahydrobiopterin <=> Dihydrobiopterin + H2O (R04734, EC 4.2.1.96). Catalysed by 4a-hydroxytetrahydrobiopterin dehydratase: ELE36_09480.
- Tetrahydrobiopterin <=> 7,8-Dihydrobiopterin. Tetrahydrobiopterin + NADP+ <=> 7,8-Dihydrobiopterin + NADPH + H+ (R11765, EC 1.5.1.3, 1.5.1.33). Catalysed by dihydrofolate reductase: ELE36_05680; pteridine reductase: ELE36_18430.
- Naringenin <=> Naringenin 7-O-beta-D-glucoside. Naringenin 7-O-beta-D-glucoside + H2O <=> Naringenin + beta-D-Glucose (R13081, EC 3.2.1.21). Catalysed by beta-glucosidase: ELE36_04705, ELE36_10660.
- Tyramine <=> 4-Hydroxyphenylacetaldehyde. Tyramine + H2O + Oxygen <=> 4-Hydroxyphenylacetaldehyde + Ammonia + Hydrogen peroxide (R02382, EC 1.4.3.4). Catalysed by monoamine oxidase: ELE36_12930.
- (S)-4-Hydroxymandelonitrile <=> Dhurrin. Dhurrin + H2O <=> (S)-4-Hydroxymandelonitrile + beta-D-Glucose (R10035, EC 3.2.1.21). Catalysed by beta-glucosidase: ELE36_04705, ELE36_10660.
- S-(Hydroxymethyl)glutathione <=> S-Formylglutathione. S-(Hydroxymethyl)glutathione + NAD+ <=> S-Formylglutathione + NADH + H+ (R06983, EC 1.1.1.284). Catalysed by S-(hydroxymethyl)glutathione dehydrogenase / alcohol dehydrogenase: ELE36_15215.
- S-Formylglutathione <=> Formate. S-Formylglutathione + H2O <=> Formate + Glutathione (R00527, EC 3.1.2.12). Catalysed by S-formylglutathione hydrolase: fghA (ELE36_03420).
- Molybdoenzyme molybdenum cofactor <=> Guanylyl molybdenum cofactor. Molybdoenzyme molybdenum cofactor + GTP <=> Guanylyl molybdenum cofactor + Diphosphate (R11581, EC 2.7.7.77). Catalysed by molybdenum cofactor guanylyltransferase: mobA (ELE36_09910).
- Molybdoenzyme molybdenum cofactor <=> Cytidylyl molybdenum cofactor. Molybdoenzyme molybdenum cofactor + CTP <=> Cytidylyl molybdenum cofactor + Diphosphate (R11582, EC 2.7.7.76). Catalysed by molybdenum cofactor cytidylyltransferase: ELE36_00675.
- Dopamine <=> 3,4-Dihydroxyphenylacetaldehyde. Dopamine + H2O + Oxygen <=> 3,4-Dihydroxyphenylacetaldehyde + Ammonia + Hydrogen peroxide (R04300, EC 1.4.3.4). Catalysed by monoamine oxidase: ELE36_12930.
- 3-Methoxytyramine <=> 3-Methoxy-4-hydroxyphenylacetaldehyde. 3-Methoxytyramine + H2O + Oxygen <=> 3-Methoxy-4-hydroxyphenylacetaldehyde + Hydrogen peroxide + Ammonia (R04890, EC 1.4.3.4). Catalysed by monoamine oxidase: ELE36_12930.
- 5-Oxoproline <=> L-Glutamate. ATP + 5-Oxoproline + 2 H2O <=> ADP + Orthophosphate + L-Glutamate (R00251, EC 3.5.2.9). Catalysed by 5-oxoprolinase (ATP-hydrolysing) subunit A: ELE36_14125.
- Propanoate <=> Propanoyl-CoA. ATP + Propanoate + CoA <=> AMP + Diphosphate + Propanoyl-CoA (R00925, EC 6.2.1.1, 6.2.1.17). Catalysed by acetyl-CoA synthetase: acs; propionyl-CoA synthetase: prpE (ELE36_14775).
- Propanoate <=> Propanoyl phosphate. ATP + Propanoate <=> ADP + Propanoyl phosphate (R01353, EC 2.7.2.15). Catalysed by propionate kinase: ELE36_10260, ELE36_12825.
- D-Tagatose 6-phosphate <=> D-Tagatose 1,6-bisphosphate. D-Tagatose 6-phosphate + ATP <=> D-Tagatose 1,6-bisphosphate + ADP (R03236, EC 2.7.1.11). Catalysed by ATP-dependent phosphofructokinase / diphosphate-dependent phosphofructokinase: ELE36_01910.
- myo-Inositol 4-phosphate <=> myo-Inositol. myo-Inositol 4-phosphate + H2O <=> myo-Inositol + Orthophosphate (R01186, EC 3.1.3.25). Catalysed by myo-inositol-1(or 4)-monophosphatase: ELE36_05985.
- N-Carbamoylputrescine <=> Putrescine. N-Carbamoylputrescine + H2O <=> Putrescine + CO2 + Ammonia (R01152, EC 3.5.1.53). Catalysed by N-carbamoylputrescine amidase: ELE36_09555.
- L-Noradrenaline <=> 3,4-Dihydroxymandelaldehyde. L-Noradrenaline + H2O + Oxygen <=> 3,4-Dihydroxymandelaldehyde + Ammonia + Hydrogen peroxide (R02532, EC 1.4.3.4). Catalysed by monoamine oxidase: ELE36_12930.
- 3,4-Dihydroxymandelaldehyde <=> L-Adrenaline. L-Adrenaline + H2O + Oxygen <=> 3,4-Dihydroxymandelaldehyde + Methylamine + Hydrogen peroxide (R02919, EC 1.4.3.4). Catalysed by monoamine oxidase: ELE36_12930.
- L-Metanephrine <=> 3-Methoxy-4-hydroxyphenylglycolaldehyde. L-Metanephrine + H2O + Oxygen <=> 3-Methoxy-4-hydroxyphenylglycolaldehyde + Hydrogen peroxide + Methylamine (R04894, EC 1.4.3.4). Catalysed by monoamine oxidase: ELE36_12930.
- 3,4-Dihydroxymandelaldehyde <=> 3,4-Dihydroxyphenylethyleneglycol. 3,4-Dihydroxyphenylethyleneglycol + NAD+ <=> 3,4-Dihydroxymandelaldehyde + NADH + H+ (R04880, EC 1.1.1.1). Catalysed by S-(hydroxymethyl)glutathione dehydrogenase / alcohol dehydrogenase: ELE36_15215.
- L-Normetanephrine <=> 3-Methoxy-4-hydroxyphenylglycolaldehyde. L-Normetanephrine + H2O + Oxygen <=> 3-Methoxy-4-hydroxyphenylglycolaldehyde + Ammonia + Hydrogen peroxide (R04893, EC 1.4.3.4). Catalysed by monoamine oxidase: ELE36_12930.
- Creatinine <=> N-Methylhydantoin. Creatinine + H2O <=> N-Methylhydantoin + Ammonia (R02922, EC 3.5.4.21). Catalysed by cytosine/creatinine deaminase: ELE36_04680.
- L-Glutamate 5-semialdehyde <=> L-Glutamate. L-Glutamate 5-semialdehyde + NAD+ + H2O <=> L-Glutamate + NADH + H+ (R00245, EC 1.2.1.88). Catalysed by RHH-type transcriptional regulator, proline utilization regulon repressor / proline dehydrogenase / delta 1-pyrroline-5-carboxylate dehydrogenase: putA.
- 3'-Phosphoadenylyl sulfate <=> Adenylyl sulfate. 3'-Phosphoadenylyl sulfate + H2O <=> Adenylyl sulfate + Orthophosphate (R00508, EC 3.1.3.7). Catalysed by 3'(2'), 5'-bisphosphate nucleotidase: cysQ (ELE36_15905).
- sn-Glycerol 3-phosphate <=> Glycerone phosphate. sn-Glycerol 3-phosphate + NAD+ <=> Glycerone phosphate + NADH + H+ (R00842, EC 1.1.1.94). Catalysed by glycerol-3-phosphate dehydrogenase (NAD(P)+): ELE36_00925.
- sn-Glycerol 3-phosphate <=> Glycerone phosphate. sn-Glycerol 3-phosphate + NADP+ <=> Glycerone phosphate + NADPH + H+ (R00844, EC 1.1.1.94). Catalysed by glycerol-3-phosphate dehydrogenase (NAD(P)+): ELE36_00925.
- sn-Glycerol 3-phosphate <=> 1-Acyl-sn-glycerol 3-phosphate. Acyl phosphate + sn-Glycerol 3-phosphate <=> 1-Acyl-sn-glycerol 3-phosphate + Orthophosphate (R12241, EC 2.3.1.275). Catalysed by acyl phosphate:glycerol-3-phosphate acyltransferase: plsY (ELE36_03335).
- 1-Organyl-2-lyso-sn-glycero-3-phosphocholine <=> 1-Radyl-2-acyl-sn-glycero-3-phosphocholine. 1-Radyl-2-acyl-sn-glycero-3-phosphocholine + H2O <=> 1-Organyl-2-lyso-sn-glycero-3-phosphocholine + Carboxylate (R07387, EC 3.1.1.4). Catalysed by phospholipase A1/A2: ELE36_10725.
- 1,2-Diacyl-sn-glycerol <=> Phosphatidate. ATP + 1,2-Diacyl-sn-glycerol <=> ADP + Phosphatidate (R02240, EC 2.7.1.107). Catalysed by diacylglycerol kinase (ATP): ELE36_05775.
- 1,2-Diacyl-sn-glycerol <=> 3-D-Glucosyl-1,2-diacylglycerol. UDP-glucose + 1,2-Diacyl-sn-glycerol <=> UDP + 3-D-Glucosyl-1,2-diacylglycerol (R02689, EC 2.4.1.315). Catalysed by processive 1,2-diacylglycerol beta-glucosyltransferase: ELE36_06915.
- 3-D-Glucosyl-1,2-diacylglycerol <=> Diglucosyldiacylglycerol. 3-D-Glucosyl-1,2-diacylglycerol + UDP-glucose <=> Diglucosyldiacylglycerol + UDP (R04377, EC 2.4.1.315). Catalysed by processive 1,2-diacylglycerol beta-glucosyltransferase: ELE36_06915.
- N-Acetyl-D-glucosamine 6-phosphate <=> D-Glucosamine 6-phosphate. N-Acetyl-D-glucosamine 6-phosphate + H2O <=> D-Glucosamine 6-phosphate + Acetate (R02059, EC 3.5.1.25). Catalysed by N-acetylglucosamine-6-phosphate deacetylase: nagA (ELE36_04870).
- 3-(Methylthio)propanoate <=> 1,2-Dihydroxy-5-(methylthio)pent-1-en-3-one. 1,2-Dihydroxy-5-(methylthio)pent-1-en-3-one + Oxygen <=> 3-(Methylthio)propanoate + Formate + CO (R07363, EC 1.13.11.53). Catalysed by 1,2-dihydroxy-3-keto-5-methylthiopentene dioxygenase: ELE36_07400.
- Globotriaosylceramide <=> Globoside. H2O + Globoside <=> N-Acetyl-D-galactosamine + Globotriaosylceramide (R05963, EC 3.2.1.52). Catalysed by hexosaminidase: ELE36_04810.
- GM3 <=> GM2. GM2 + H2O <=> GM3 + N-Acetyl-D-galactosamine (R06004, EC 3.2.1.52). Catalysed by hexosaminidase: ELE36_04810.
- 5-Dehydro-4-deoxy-D-glucuronate <=> (4S)-4,6-Dihydroxy-2,5-dioxohexanoate (R04383, EC 5.3.1.17). Catalysed by 4-deoxy-L-threo-5-hexosulose-uronate ketol-isomerase: ELE36_02880.
- CDP-diacylglycerol <=> Phosphatidylglycerophosphate. CDP-diacylglycerol + sn-Glycerol 3-phosphate <=> CMP + Phosphatidylglycerophosphate (R01801, EC 2.7.8.5). Catalysed by CDP-diacylglycerol---glycerol-3-phosphate 3-phosphatidyltransferase: pgsA (ELE36_08795).
- Phosphatidylglycerophosphate <=> Phosphatidylglycerol. Phosphatidylglycerophosphate + H2O <=> Phosphatidylglycerol + Orthophosphate (R02029, EC 3.1.3.27). Catalysed by phosphatidylglycerophosphatase A: ELE36_03620.
- CDP-diacylglycerol + Phosphatidylglycerol <=> Cardiolipin. Phosphatidylglycerol + CDP-diacylglycerol <=> Cardiolipin + CMP (R02030, EC 2.7.8.41). Catalysed by cardiolipin synthase (CMP-forming): ELE36_04295.
- D-Glucose 6-phosphate <=> D-Glucose. ATP + D-Glucose <=> ADP + D-Glucose 6-phosphate (R00299, EC 2.7.1.2). Catalysed by glucokinase: glk.
- D-Glucose 6-phosphate <=> D-Fructose 6-phosphate (R00771, EC 5.3.1.9). Catalysed by glucose-6-phosphate isomerase: ELE36_13435.
- Lactosylceramide sulfate <=> Gangliotriaosylceramide-II3 sulfate. Gangliotriaosylceramide-II3 sulfate + H2O <=> Lactosylceramide sulfate + N-Acetyl-D-galactosamine (R12963, EC 3.2.1.52). Catalysed by hexosaminidase: ELE36_04810.
- Glutathione <=> Cys-Gly. Glutathione + H2O <=> Cys-Gly + L-Glutamate (R00494, EC 3.4.19.13). Catalysed by gamma-glutamyltranspeptidase / glutathione hydrolase: ggt (ELE36_15720).
- Cys-Gly <=> Glycine + L-Cysteine. Cys-Gly + H2O <=> L-Cysteine + Glycine (R00899, EC 3.4.11.1, 3.4.11.2). Catalysed by leucyl aminopeptidase: ELE36_02150, ELE36_16420; aminopeptidase N: ELE36_19405.

This pathway is Metabolic pathways - Pseudolysobacter antarcticus.
KEGG pathway xbc01100
